One subsystem of BU (cumbof/muODE), a genome-scale metabolic model of an organism or community that the file does not name: 4 reactions and 2 genes.

1. chorismate pyruvate-lyase (amino-accepting; anthranilate-forming), EC 4.1.3.27
   NH3 + Chorismate -> Pyruvate + H+ + H2O + Anthranilate  (cytosol)
   Genes: CP102263_1_3137

2. Anthranilate:CoA ligase (AMP-forming), EC 6.2.1.32
   ATP + CoA + Anthranilate -> AMP + PPi + Anthranilyl-CoA  (cytosol)
   Genes: CP102263_1_461

3. Chorismate pyruvate-lyase (amino-accepting), EC 4.1.3.27
   L-Glutamine + Chorismate -> Pyruvate + H+ + L-Glutamate + Anthranilate  (cytosol)
   Genes: CP102263_1_3137

4. N-Methylanthranilate:CoA ligase (AMP-forming), EC 6.2.1.32
   ATP + CoA + N-Methylanthranilate -> AMP + PPi + N-Methylanthraniloyl-CoA  (cytosol)
   Genes: CP102263_1_461

Genes: CP102263_1_461, CP102263_1_3137

Subsystem: 4-hydroxy-2(1H)-quinolone biosynthesis